# De Novo Triacylglycerol Biosynthesis TG(a-21:0/21:0/16:0) (SMP0038160, PW039064)

Organism: Homo sapiens
Category: Metabolic

## Description
A triglyceride (TG, triacylglycerol, TAG, or triacylglyceride) is an ester derived from glycerol and three fatty acids. Triglycerides are the main constituents of body fat in humans and other animals, as well as vegetable fat. They are also present in the blood to enable the bidirectional transference of adipose fat and blood glucose from the liver, and are a major component of human skin oils. (Wikipedia) De novo biosynthesis of triglycerides is also known as the phosphatidic acid pathway, and it is mainly associated with the liver and adipose tissue. All membrane-localized enzymes are coloured dark green in the image. First, dihydroxyacetone phosphate (or glycerone phosphate) from glycolysis is used by the cytosolic enzyme glycerol-3-phosphate dehydrogenase [NAD(+)] to synthesize sn-glycerol 3-phosphate. Second, the mitochondrial outer membrane enzyme glycerol-3-phosphate acyltransferase esterifies an acyl-group to the sn-1 position of sn-glycerol 3-phosphate to form 1-acyl-sn-glycerol 3-phosphate (lysophosphatidic acid or LPA). The next three steps are localized to the endoplasmic reticulum membrane. The enzyme 1-acyl-sn-glycerol-3-phosphate acyltransferase converts LPA into phosphatidic acid (1,2-diacyl-sn-glycerol 3-phosphate) by esterifying an acyl-group to the sn-2 position of the glycerol backbone. Next, magnesium-dependent phosphatidate phosphatase catalyzes the conversion of phosphatidic acid into diacylglycerol. Last, the enzyme diacylglycerol O-acyltransferase synthesizes triacylglycerol from diacylglycerol and a fatty acyl-CoA.

## Reactions
1. NADH + Dihydroxyacetone phosphate + Hydrogen Ion => NAD + Glycerol 3-phosphate; enzyme: Glycerol-3-phosphate dehydrogenase [NAD(+)], cytoplasmic (GPD1)
2. Anteisoheneicosanoyl-CoA + Glycerol 3-phosphate => Coenzyme A + LPA(a-21:0/0:0); enzyme: Glycerol-3-phosphate acyltransferase 1, mitochondrial (GPAM)
3. Heneicosanoyl-CoA + LPA(a-21:0/0:0) => Coenzyme A + PA(a-21:0/21:0); enzyme: 1-acyl-sn-glycerol-3-phosphate acyltransferase alpha (AGPAT1)
4. PA(a-21:0/21:0) + Water => DG(a-21:0/21:0/0:0) + Phosphate; enzyme: Phosphatidate phosphatase LPIN1 (LPIN1)
5. Palmityl-CoA + DG(a-21:0/21:0/0:0) => Coenzyme A + TG(a-21:0/21:0/16:0); enzyme: Diacylglycerol O-acyltransferase 1 (DGAT1)

## Linked pathways
Glycolysis via Dihydroxyacetone phosphate

## Proteins
Glycerol-3-phosphate acyltransferase 1, mitochondrial (GPAM, Q9HCL2); Glycerol-3-phosphate dehydrogenase [NAD(+)], cytoplasmic (GPD1, P21695); 1-acyl-sn-glycerol-3-phosphate acyltransferase alpha (AGPAT1, Q99943); Diacylglycerol O-acyltransferase 1 (DGAT1, O75907); Phosphatidate phosphatase LPIN1 (LPIN1, Q14693)

## Metabolites
Anteisoheneicosanoyl-CoA; Coenzyme A; DG(a-21:0/21:0/0:0); Dihydroxyacetone phosphate; Glycerol 3-phosphate; Heneicosanoyl-CoA; Hydrogen Ion; LPA(a-21:0/0:0); NAD; NADH; PA(a-21:0/21:0); Palmityl-CoA; Phosphate; TG(a-21:0/21:0/16:0); Water

## References
PMID 18238778, PMID 21873652, PMID 16214399, PMID 8944226, PMID 24549054, PMID 7772607, PMID 14702039, PMID 17974005